1134454.3 (emmamglass/ProbioticsAndWomensHealth): Glycine, serine and threonine metabolism
Organism: Cutibacterium acnes HL096PA1
24 reactions and 27 genes.
The model file names no subsystems; reactions are grouped by the subsystem or pathway that their identifiers have in BiGG, VMH, KEGG or MetaCyc, so a group may be only a fragment of its pathway.
Gene identifiers with a prefix, such as rsq:Rsph17025_2498, appear to be sequence matches in KEGG and can belong to other species.

1. Creatine amidinohydrolase (rxn01142_c), EC 3.5.3.3
   Creatine + H2O -> Urea + Sarcosine  (cytosol)
   Genes: rsq:Rsph17025_2498 or rsp:RSP_1752

2. Aminoacetone:Oxygen Oxidoreductase(Deaminating) (rxn33386_c), EC 1.4.3.21, 1.4.3.4
   Aminoacetone + H2O + O2 -> 2-Oxopropanal + NH3 + H2O2  (cytosol)
   Genes: pak:HMPREF0675_3297

3. D-Glycerate Dehydrogenase (rxn27943_c), EC 1.1.1.26, 1.1.1.29, 1.1.1.81
   NAD + Glycerate <-> Hydroxypyruvate + NADH + H+  (cytosol)
   Genes: pak:HMPREF0675_5326

4. Phosphoglycerate Dehydrogenase (rxn31801_c), EC 1.1.1.95
   NAD + 3-Phosphoglycerate <-> 3-Phosphonooxypyruvate + NADH + H+  (cytosol)
   Genes: hae:halTADL_2670 or pak:HMPREF0675_4337

5. 3Php Transaminase (rxn20630_c), EC 2.6.1.52
   2-Oxoglutarate + phosphoserine <-> L-Glutamate + 3-Phosphonooxypyruvate  (cytosol)
   Genes: pak:HMPREF0675_3526

6. L-O-Phosphoserine phosphohydrolase (rxn30983_c), EC 3.1.3.3
   phosphoserine + H2O -> Phosphate + L-Serine  (cytosol)
   Genes: pak:HMPREF0675_5116

7. L-Serine Ammonia-Lyase (rxn32961_c), EC 4.2.1.13, 4.3.1.17, 4.3.1.19
   L-Serine -> NH3 + Pyruvate  (cytosol)
   Genes: pak:HMPREF0675_3431

8. 5,10-Methylenetetrahydrofolate:glycine hydroxymethyltransferase (rxn38130_c), EC 2.1.2.1
   Tetrahydrofolate + L-Serine <-> Glycine + 5-10-Methylenetetrahydrofolate + H2O  (cytosol)
   Genes: pac:PPA0369

9. Glycine-Cleavage Complex (Lipoylprotein), Mitochondrial (rxn30384_c), EC 1.4.4.2
   Glycine + H+ + Lipoylprotein <-> S-Aminomethyldihydrolipoylprotein + CO2  (cytosol)
   Genes: pak:HMPREF0675_3810

10. S-Aminomethyldihydrolipoylprotein:(6S)-Tetrahydrofolate Aminomethyltransferase (Ammonia-Forming) (rxn06600_c), EC 2.1.2.10
   Tetrahydrofolate + S-Aminomethyldihydrolipoylprotein <-> NH3 + 5-10-Methylenetetrahydrofolate + Dihydrolipolprotein  (cytosol)
   Genes: naj:B1756_10535 or pak:HMPREF0675_3812

11. dihydrolipoylprotein:NAD+ oxidoreductase (rxn30386_c), EC 1.8.1.4
   Dihydrolipolprotein + NAD <-> Lipoylprotein + NADH + H+  (cytosol)
   Genes: pak:HMPREF0675_4290 or dru:Desru_3401 or mac:MA_1652

12. Arginine-Glycine Transamidinase (rxn19855_c), EC 2.1.4.1
   L-Arginine + Glycine <-> Glycocyamine + Ornithine  (cytosol)
   Genes: pak:HMPREF0675_3699

13. Acetyl-Coa:Glycine C-Acetyltransferase (rxn35211_c), EC 2.3.1.29
   Acetyl-CoA + Glycine <-> L-2-Amino-acetoacetate + CoA  (cytosol)
   Genes: pac:PPA0403

14. L-Threonine:NAD+ oxidoreductase (rxn33043_c), EC 1.1.1.103
   NAD + L-Threonine <-> NADH + H+ + L-2-Amino-acetoacetate  (cytosol)
   Genes: pcn:TIB1ST10_02055

15. L-Serine Hydro-Lyase (Adding Hydrogen Sulfide, L-Cysteine-Forming) (rxn05909_c), EC 4.2.1.22
   L-Serine + H+ + H2S <-> H2O + L-Cysteine  (cytosol)
   Genes: arl:AFL94_12370

16. CYSTATHIONINE-BETA-SYNTHASE-RXN (rxn30635_c), EC 4.2.1.22
   L-Serine + Homocysteine <-> H2O + (2R)-2-azaniumyl-4-{[(2R)-2-azaniumyl-2-carboxylatoethyl]sulfanyl}butanoate  (cytosol)
   Genes: arl:AFL94_12370

17. CYSTAGLY-RXN (rxn30633_c)
   H2O + (2R)-2-azaniumyl-4-{[(2R)-2-azaniumyl-2-carboxylatoethyl]sulfanyl}butanoate -> NH3 + L-Cysteine + 2-Oxobutyrate  (cytosol)

18. Tryptophan Synthase (rxn33994_c), EC 4.2.1.20
   L-Serine + Indoleglycerol phosphate <-> H2O + L-Tryptophan + Glyceraldehyde3-phosphate  (cytosol)
   Genes: pak:HMPREF0675_4194 or pak:HMPREF0675_4193

19. ATP:L-homoserine O-phosphotransferase (rxn38153_c), EC 2.7.1.39
   ATP + L-Homoserine -> ADP + H+ + O-Phospho-L-homoserine  (cytosol)
   Genes: pach:PAGK_0899

20. O-Phospho-L-homoserine phospho-lyase (adding water) (rxn31088_c), EC 4.2.3.1, 4.2.99.2
   O-Phospho-L-homoserine + H2O -> L-Threonine + Phosphate  (cytosol)
   Genes: pak:HMPREF0675_4320

21. Homoserine Dehydrogenase (rxn27933_c), EC 1.1.1.3
   NAD + L-Homoserine <-> NADH + H+ + L-Aspartate4-semialdehyde  (cytosol)
   Genes: pac:PPA1258

22. Aspartate-Semialdehyde Dehydrogenase (rxn33374_c), EC 1.2.1.11
   4-Phospho-L-aspartate + NADPH + H+ <-> L-Aspartate4-semialdehyde + NADP + Phosphate  (cytosol)
   Genes: pak:HMPREF0675_3360

23. Homoserine Dehydrogenase (rxn27932_c), EC 1.1.1.3
   NADP + L-Homoserine <-> NADPH + H+ + L-Aspartate4-semialdehyde  (cytosol)
   Genes: pac:PPA1258

24. Aspartate Kinase (rxn27724_c), EC 2.7.2.4
   ATP + L-Aspartate <-> ADP + 4-Phospho-L-aspartate  (cytosol)
   Genes: pac:PPA2148

Genes: pak:HMPREF0675_3431, rsq:Rsph17025_2498, rsp:RSP_1752, pak:HMPREF0675_3297, pak:HMPREF0675_5326, pac:PPA0369, hae:halTADL_2670, pak:HMPREF0675_4337, pak:HMPREF0675_4290, dru:Desru_3401, mac:MA_1652, pak:HMPREF0675_3810, pak:HMPREF0675_4320, pak:HMPREF0675_3699, pak:HMPREF0675_5116, pach:PAGK_0899, arl:AFL94_12370, naj:B1756_10535, pak:HMPREF0675_3812, pak:HMPREF0675_3526, pac:PPA0403, pak:HMPREF0675_4194, pak:HMPREF0675_4193, pak:HMPREF0675_3360, pac:PPA1258, pac:PPA2148, pcn:TIB1ST10_02055